C_reinhardtii_iCre1355_auto (ankueken/network_reduction_by_balanced_complexes): Retinol metabolism
Organism: an organism or community that the file does not name
14 reactions.
The model file names no subsystems; reactions are grouped by the subsystem or pathway that their identifiers have in BiGG, VMH, KEGG or MetaCyc, so a group may be only a fragment of its pathway.

- Beta-Carotene + O2 -> 2 All-trans-Retinal in the chloroplast. Beta-carotene 15,15'-monooxygenase (EC 1.13.11.63, 1.14.99.36), no gene assigned.
- NAD+ + 11-cis-Retinol -> H+ + NADH + 11-cis-Retinal in the compartment s. 11-cis-retinol:NAD oxidoreductase (EC 1.1.1.315), no gene assigned.
- 2 H+ + 11-cis-Retinal -> H2O + Rhodopsin in the compartment s. Rhodopsin retinyltransferase (spontaneous), no gene assigned.
- H+ + NADH + 11-cis-Retinal -> NAD+ + 11-cis-Retinol in the compartment s. 11-cis-retinol:NAD oxidoreductase (EC 1.1.1.315), no gene assigned.
- NADP+ + 11-cis-Retinol -> H+ + NADPH + 11-cis-Retinal in the compartment s. 11-cis-retinol: NADP oxidoreductase (EC 1.1.1.-), no gene assigned.
- H+ + NADPH + 11-cis-Retinal -> NADP+ + 11-cis-Retinol in the compartment s. 11-cis-retinol: NADP oxidoreductase (EC 1.1.1.-), no gene assigned.
- H+ + NADH + All-trans-Retinal -> NAD+ + All-trans-Retinol in the compartment s. Retinol:NAD oxidoreductase (EC 1.1.1.1, 1.1.1.105), no gene assigned.
- Acetyl-CoA + All-trans-Retinol -> CoA + All-trans-Retinyl acetate in the compartment s. Acetyl-CoA:retinol O-acyltransferase, no gene assigned.
- H2O + All-trans-Retinyl acetate -> Acetate + H+ + 11-cis-Retinol in the compartment s. All-trans-retinyl ester isomerohydrolase (acetate-utilizing), no gene assigned.
- Palmitoyl-CoA (n-C16:0CoA) + All-trans-Retinol -> CoA + All-trans-Retinyl palmitate in the compartment s. Palmitoyl-CoA:retinol O-acyltransferase (trans-retinol) (EC 2.3.1.76), no gene assigned.
- H2O + All-trans-Retinyl palmitate -> H+ + Hexadecanoate (n-C16:0) + 11-cis-Retinol in the compartment s. All-trans-retinyl ester isomerohydrolase (palmitate-utilizing), no gene assigned.
- NAD+ + All-trans-Retinol -> H+ + NADH + All-trans-Retinal in the compartment s. Retinol:NAD oxidoreductase (EC 1.1.1.1, 1.1.1.105), no gene assigned.
- H+ + NADPH + All-trans-Retinal -> NADP+ + All-trans-Retinol in the compartment s. Retinol: NADP oxidoreductase (EC 1.1.1.-, 1.1.1.300), no gene assigned.
- NADP+ + All-trans-Retinol -> H+ + NADPH + All-trans-Retinal in the compartment s. Retinol: NADP oxidoreductase (EC 1.1.1.-, 1.1.1.300), no gene assigned.